KBase model GCF_001005905.1: Cysteine and methionine metabolism
Organism: Salinicoccus halodurans
14 reactions and 15 genes.
The model file names no subsystems; reactions are grouped by the subsystem or pathway that their identifiers have in BiGG, VMH, KEGG or MetaCyc, so a group may be only a fragment of its pathway.

1. acetyl-CoA:L-serine O-acetyltransferase, EC 2.3.1.30
   Acetyl-CoA + L-Serine => CoA + O-Acetyl-L-serine  (cytosol)
   Genes: AAT16_RS13395

2. O3-acetyl-L-serine:hydrogen-sulfide 2-amino-2-carboxyethyltransferase, EC 2.5.1.47, 2.5.1.65
   H2S + O-Acetyl-L-serine => Acetate + L-Cysteine  (cytosol)
   Genes: AAT16_RS13635 and AAT16_RS10140

3. O-Acetyl-L-homoserine succinate-lyase (adding cysteine), EC 2.5.1.48
   L-Cysteine + O-Acetyl-L-homoserine <=> Acetate + H+ + Cystathionine  (cytosol)
   Genes: AAT16_RS00935 and AAT16_RS02010

4. L-Cysteine hydrogen-sulfide-lyase (deaminating; pyruvate-forming), EC 4.1.99.1, 4.4.1.1, 4.4.1.28
   H2O + L-Cysteine => NH3 + Pyruvate + H+ + H2S  (cytosol)
   Genes: AAT16_RS12710 and AAT16_RS00930

5. O4-succinyl-L-homoserine:hydrogen sulfide S-(3-amino-3-carboxypropyl)transferase, EC 2.5.1.-, 2.5.1.48
   H2S + O-Succinyl-L-homoserine => Succinate + Homocysteine  (cytosol)
   Genes: AAT16_RS10040 and AAT16_RS00995

6. 5-Methyltetrahydrofolate:L-homocysteine S-methyltransferase, EC 2.1.1.13
   Homocysteine + 5-Methyltetrahydrofolate => L-Methionine + Tetrahydrofolate  (cytosol)

7. ATP:L-methionine S-adenosyltransferase, EC 2.5.1.6
   H2O + ATP + L-Methionine => Phosphate + PPi + S-Adenosyl-L-methionine + H+  (cytosol)
   Genes: AAT16_RS08860

8. L-methionine:oxidized-thioredoxin S-oxidoreductase, EC 1.8.4.13, 1.8.4.14
   H2O + L-Methionine + trdox <=> L-Methionine S-oxide + trdrd  (cytosol)
   Genes: AAT16_RS07630 and AAT16_RS04325 and AAT16_RS07635

9. O-acetyl-L-homoserine acetate-lyase (L-homocysteine forming)
   H2S2O3 + O-Acetyl-L-homoserine + trdrd => Acetate + H+ + Sulfite + Homocysteine + trdox  (cytosol)
   Genes: AAT16_RS10040 and AAT16_RS00995

10. O-acetyl-L-homoserine:hydrogen sulfide S-(3-amino-3-carboxypropyl)transferase, EC 2.5.1.49, 4.2.99.10
   H2S + O-Acetyl-L-homoserine => Acetate + Homocysteine  (cytosol)
   Genes: AAT16_RS10040 and AAT16_RS00995

11. Methylthioadenosine methylthioribohydrolase, EC 3.2.2.16, 3.2.2.9
   H2O + 5-Methylthioadenosine <=> Adenine + 5-Methylthio-D-ribose  (cytosol)
   Genes: AAT16_RS06635

12. S-Adenosyl-L-homocysteine homocysteinylribohydrolase, EC 3.2.2.9
   H2O + S-Adenosyl-homocysteine <=> Adenine + S-Ribosylhomocysteine  (cytosol)
   Genes: AAT16_RS06635

13. Succinyl-CoA:L-homoserine O-succinyltransferase, EC 2.3.1.46
   Succinyl-CoA + L-Homoserine => CoA + O-Succinyl-L-homoserine  (cytosol)
   Genes: AAT16_RS00990

14. O-Succinyl-L-homoserine succinate-lyase (deaminating; 2-oxobutanoate-forming), EC 2.5.1.48, 4.3.1.-
   H2O + O-Succinyl-L-homoserine => NH3 + Succinate + H+ + 2-Oxobutyrate  (cytosol)
   Genes: AAT16_RS00935 and AAT16_RS02010